P3_C4 (Mvgnu/glyclact): Cell Wall/Membrane/Envelope Metabolism
Organism: an organism or community that the file does not name
4 reactions and 3 genes.
The model file names no subsystems; reactions are grouped by the subsystem or pathway that their identifiers have in BiGG, VMH, KEGG or MetaCyc, so a group may be only a fragment of its pathway.

- N-Acetyl-D-glucosamine 1-phosphate + UTP + H+ -> Diphosphate + UDP-N-acetyl-D-glucosamine in the cytosol. UDP-N-acetylglucosamine diphosphorylase, encoded by ACBEEBDG_06340.
- Undecaprenyl-diphospho-N-acetylmuramoyl-L-alanyl-gamma-D-glutamyl-L-lysyl-D-alanyl-D-alanine + UDP-N-acetyl-D-glucosamine <-> Undecaprenyl-diphospho-N-acetylmuramoyl-(N-acetylglucosamine)-L-alanyl-gamma-D-glutamyl-L-lysyl-D-alanyl-D-alanine + UDP + H+ in the cytosol. UDP-N-acetylglucosamine-N-acetylmuramyl-(pentapeptide)pyrophosphoryl-undecaprenol N-acetylglucosamine transferase, encoded by ACBEEBDG_01434.
- ATP + 1,2-diacyl-sn-glycerol 3-phosphate (MRSA) -> ADP + H+ + Phosphatidic acid in the cytosol. Diacylglycerol kinase, encoded by ACBEEBDG_04154.
- H2O + Phosphatidic acid -> 1,2-diacyl-sn-glycerol 3-phosphate (MRSA) + Phosphate in the cytosol. Phosphatidate phosphatase, no gene assigned.